AGORA 1.03 Clostridium sartagoforme AAU1: Histidine metabolism
Organism: Clostridium sartagoforme AAU1
14 reactions and 16 genes.

1. ATP phosphoribosyltransferase, EC 2.4.2.17
   ATP + 5-Phospho-alpha-D-ribose 1-diphosphate => Diphosphate + 1-(5-Phosphoribosyl)-ATP  (cytosol)
   Genes: g.31085.CDS.689 or (g.31085.CDS.723 and unknown gene)

2. phosphoribosyl-ATP pyrophosphatase, EC 3.6.1.31
   Water + 1-(5-Phosphoribosyl)-ATP => proton + Diphosphate + 1-(5-Phosphoribosyl)-AMP  (cytosol)
   Genes: g.31085.CDS.739 and unknown gene

3. phosphoribosyl-AMP cyclohydrolase, EC 3.5.4.19
   Water + 1-(5-Phosphoribosyl)-AMP => 1-(5-Phosphoribosyl)-5-[(5-phosphoribosylamino)methylideneamino]imidazole-4-carboxamide  (cytosol)
   Genes: unknown gene and g.31085.CDS.739

4. 1-(5-phosphoribosyl)-5-[(5-phosphoribosylamino)methylideneamino)imidazole-4-carboxamide isomerase, EC 5.3.1.16
   1-(5-Phosphoribosyl)-5-[(5-phosphoribosylamino)methylideneamino]imidazole-4-carboxamide <=> 5-[(5-phospho-1-deoxyribulos-1-ylamino)methylideneamino]-1-(5-phosphoribosyl)imidazole-4-carboxamide  (cytosol)
   Genes: g.31085.CDS.504

5. Imidazole-glycerol-3-phosphate synthase, EC 2.4.2.-, 4.1.3.-, 4.3.2.
   L-glutamine + 5-[(5-phospho-1-deoxyribulos-1-ylamino)methylideneamino]-1-(5-phosphoribosyl)imidazole-4-carboxamide => 5-Amino-1-(5-Phospho-D-ribosyl)imidazole-4-carboxamide + D-erythro-1-(Imidazol-4-yl)glycerol 3-phosphate + L-glutamate(1-) + proton  (cytosol)
   Genes: g.31085.CDS.171 and g.31085.CDS.602

6. imidazoleglycerol-phosphate dehydratase, EC 4.2.1.19
   D-erythro-1-(Imidazol-4-yl)glycerol 3-phosphate => Water + 3-(Imidazol-4-yl)-2-oxopropyl phosphate  (cytosol)
   Genes: g.31085.CDS.228

7. Histidinol-phosphate aminotransferase (EC 2.6.1.9)
   2-Oxoglutarate + L-Histidinol phosphate <=> L-glutamate(1-) + 3-(Imidazol-4-yl)-2-oxopropyl phosphate  (cytosol)
   Genes: g.31085.CDS.2827 and (g.31085.CDS.438 or g.31085.CDS.2827)

8. histidinol-phosphatase, EC 3.1.3.15
   Water + L-Histidinol phosphate => L-Histidinol + hydrogenphosphate  (cytosol)
   Genes: g.31085.CDS.1959 or g.31085.CDS.3415 or g.31085.CDS.54

9. histidinol dehydrogenase, EC 1.1.1.23
   Water + L-Histidinol + 2 Nicotinamide adenine dinucleotide => 3 proton + L-histidine + 2 Nicotinamide adenine dinucleotide - reduced  (cytosol)
   Genes: g.31085.CDS.100

10. L-histidinol:NAD+ oxidoreductase
   L-Histidinol + Nicotinamide adenine dinucleotide <=> proton + L-Histidinal + Nicotinamide adenine dinucleotide - reduced  (cytosol)
   Genes: g.31085.CDS.100 or g.31085.CDS.100

11. L-histidinal:NAD+ oxidoreductase
   Water + L-Histidinal + Nicotinamide adenine dinucleotide => 2 proton + L-histidine + Nicotinamide adenine dinucleotide - reduced  (cytosol)
   Genes: g.31085.CDS.100 or g.31085.CDS.100

12. Imidazole Acetaldeyde Dehydrogenase, EC 1.2.1.3
   Water + imidazole-4-acetaldehyde + Nicotinamide adenine dinucleotide => 2 proton + imidazol-4-ylacetate + Nicotinamide adenine dinucleotide - reduced  (cytosol)
   Genes: g.31085.CDS.1851

13. Imidazolonepropionase, EC 3.5.2, 3.5.2.7
   4-Imidazolone-5-propanoate + Water => N-Formimidoyl-L-glutamate + proton  (cytosol)
   Genes: g.31085.CDS.1289

14. formimidoylglutamase, EC 3.5.3.8
   N-Formimidoyl-L-glutamate + Water + proton => Formamide + L-glutamate(1-)  (cytosol)
   Genes: g.31085.CDS.1096

Genes: g.31085.CDS.689, g.31085.CDS.723, g.31085.CDS.1096, g.31085.CDS.100, g.31085.CDS.1959, g.31085.CDS.3415, g.31085.CDS.54, g.31085.CDS.2827, g.31085.CDS.438, g.31085.CDS.171, g.31085.CDS.602, g.31085.CDS.228, g.31085.CDS.1851, g.31085.CDS.1289, g.31085.CDS.739, g.31085.CDS.504